AGORA2 Escherichia coli KTE16: Cholesterol metabolism
Organism: Escherichia coli KTE16
5 reactions and 5 genes.

1. Dimethylallyltranstransferase, EC 2.5.1.1
   Dimethylallyl diphosphate + Isopentenyl diphosphate => Geranyl diphosphate + Diphosphate  (cytosol)
   Genes: unknown genes and (WP_001047347.1 or WCY_RS03660) and WCY_RS18590

2. Geranyltranstransferase, EC 2.5.1.10
   Geranyl diphosphate + Isopentenyl diphosphate => Farnesyl diphosphate + Diphosphate  (cytosol)
   Genes: (WCY_RS18590 and unknown genes and (WCY_RS03660 or WP_001047347.1)) or WCY_RS18590

3. Farnesyltranstransferase, EC 2.5.1.29
   Farnesyl diphosphate + Isopentenyl diphosphate => 2-trans,6-trans,10-trans-geranylgeranyl diphosphate(3-) + Diphosphate  (cytosol)
   Genes: WP_001047347.1 or WCY_RS03660

4. Farnesyltranstransferase (Trans, Trans, Cis-Geranylgeranyl Diphosphate-Generating), EC 2.5.1.-
   Farnesyl diphosphate + Isopentenyl diphosphate => Diphosphate + trans,trans,cis-Geranylgeranyl diphosphate  (cytosol)
   Genes: WCY_RS20195

5. Squalene epoxidase (nad[c])
   H+ + NADH + O2 + squalene => (S)-2,3-epoxysqualene + H2O + NAD+  (cytosol)
   Genes: WP_001298417.1